# Cardiolipin Biosynthesis CL(a-13:0/a-15:0/a-15:0/i-22:0)[rac] (SMP0590660)

Organism: Rattus norvegicus
Category: Metabolite Pathway / Metabolic
Propagated by homology from SMP0359864

## Description
Cardiolipin (CL) is an important component of the inner mitochondrial membrane where it constitutes about 20% of the total lipid composition. It is essential for the optimal function of numerous enzymes that are involved in mitochondrial energy metabolism (Wikipedia). Cardiolipin biosynthesis occurs mainly in the mitochondria, but there also exists an alternative synthesis route for CDP-diacylglycerol that takes place in the endoplasmic reticulum. This second route may supplement this pathway. All membrane-localized enzymes are coloured dark green in the image. First, dihydroxyacetone phosphate (or glycerone phosphate) from glycolysis is used by the cytosolic enzyme glycerol-3-phosphate dehydrogenase [NAD(+)] to synthesize sn-glycerol 3-phosphate. Second, the mitochondrial outer membrane enzyme glycerol-3-phosphate acyltransferase esterifies an acyl-group to the sn-1 position of sn-glycerol 3-phosphate to form 1-acyl-sn-glycerol 3-phosphate (lysophosphatidic acid or LPA). Third, the enzyme 1-acyl-sn-glycerol-3-phosphate acyltransferase converts LPA into phosphatidic acid (PA or 1,2-diacyl-sn-glycerol 3-phosphate) by esterifying an acyl-group to the sn-2 position of the glycerol backbone. PA is then transferred to the inner mitochondrial membrane to continue cardiolipin synthesis. Fourth, magnesium-dependent phosphatidate cytidylyltransferase catalyzes the conversion of PA into CDP-diacylglycerol. Fifth, CDP-diacylglycerol--glycerol-3-phosphate 3-phosphatidyltransferase synthesizes phosphatidylglycerophosphate (PGP). Sixth, phosphatidylglycerophosphatase and protein-tyrosine phosphatase dephosphorylates PGP to form phosphatidylglycerol (PG). Last, cardiolipin synthase catalyzes the synthesis of cardiolipin by transferring a phosphatidyl group from a second CDP-diacylglycerol to PG. It requires a divalent metal cation cofactor.

## References
PMID 15057822, PMID 22673903, PMID 15489334, PMID 15632090